# Valine, leucine and isoleucine degradation - Streptomyces sp. SAT1
KEGG pathway strt00280
Organism: Streptomyces sp. SAT1 (Prokaryotes > Bacteria > Actinomycetota > Streptomyces)
The steps and any description are KEGG's general ones. This genome's genes are matched to them by orthology.
Class: Metabolism > Amino acid metabolism

[Propanoyl-CoA metabolism, propanoyl-CoA => succinyl-CoA (module M00741, complete in this genome)]
(1) Propanoyl-CoA => (S)-Methylmalonyl-CoA. ATP + Propanoyl-CoA + HCO3- <=> ADP + Orthophosphate + (S)-Methylmalonyl-CoA (R01859, EC 6.4.1.3). Catalysed by acetyl-CoA/propionyl-CoA/long-chain acyl-CoA carboxylase, biotin carboxylase, biotin carboxyl carrier protein: A8713_19755; propionyl-CoA/long-chain acyl-CoA carboxylase carboxyl transferase subunit: A8713_19775; acyl-CoA carboxylase epsilon subunit: A8713_19770.
(2) (S)-Methylmalonyl-CoA <=> (R)-Methylmalonyl-CoA. (R)-Methylmalonyl-CoA <=> (S)-Methylmalonyl-CoA (R02765, EC 5.1.99.1). Catalysed by methylmalonyl-CoA/ethylmalonyl-CoA epimerase: A8713_21770.
(3) (R)-Methylmalonyl-CoA <=> Succinyl-CoA (R00833, EC 5.4.99.2). Catalysed by methylmalonyl-CoA mutase: A8713_27900, A8713_27905; methylmalonyl-CoA mutase, N-terminal domain: A8713_19550.

[Leucine degradation, leucine => acetoacetate + acetyl-CoA (module M00036, partly present)]
(1) L-Leucine <=> 4-Methyl-2-oxopentanoate. L-Leucine + 2-Oxoglutarate <=> 4-Methyl-2-oxopentanoate + L-Glutamate (R01090, EC 2.6.1.42). Catalysed by branched-chain amino acid aminotransferase: A8713_05340, A8713_16910, A8713_22420.
(2) 4-Methyl-2-oxopentanoate + Enzyme N6-(lipoyl)lysine => [Dihydrolipoyllysine-residue (2-methylpropanoyl)transferase] S-(3-methylbutanoyl)dihydrolipoyllysine. 4-Methyl-2-oxopentanoate + Thiamin diphosphate <=> 3-Methyl-1-hydroxybutyl-ThPP + CO2 (R07601, EC 1.2.4.4). Catalysed by 2-oxoisovalerate dehydrogenase E1 component subunit alpha: A8713_16040, A8713_16100; 2-oxoisovalerate dehydrogenase E1 component subunit beta: A8713_16045, A8713_16105. Then: 3-Methyl-1-hydroxybutyl-ThPP + Enzyme N6-(lipoyl)lysine <=> [Dihydrolipoyllysine-residue (2-methylpropanoyl)transferase] S-(3-methylbutanoyl)dihydrolipoyllysine + Thiamin diphosphate (R07602, EC 1.2.4.4). Catalysed by 2-oxoisovalerate dehydrogenase E1 component subunit alpha: A8713_16040, A8713_16100; 2-oxoisovalerate dehydrogenase E1 component subunit beta: A8713_16045, A8713_16105.
(3) [Dihydrolipoyllysine-residue (2-methylpropanoyl)transferase] S-(3-methylbutanoyl)dihydrolipoyllysine => 3-Methylbutanoyl-CoA + Enzyme N6-(dihydrolipoyl)lysine. 3-Methylbutanoyl-CoA + Enzyme N6-(dihydrolipoyl)lysine <=> CoA + [Dihydrolipoyllysine-residue (2-methylpropanoyl)transferase] S-(3-methylbutanoyl)dihydrolipoyllysine (R04097, EC 2.3.1.168). Catalysed by 2-oxoisovalerate dehydrogenase E2 component (dihydrolipoyl transacylase): A8713_16050, A8713_16110.
(4) Enzyme N6-(dihydrolipoyl)lysine => Enzyme N6-(lipoyl)lysine. Enzyme N6-(dihydrolipoyl)lysine + NAD+ <=> Enzyme N6-(lipoyl)lysine + NADH + H+ (R07618, EC 1.8.1.4). Catalysed by dihydrolipoyl dehydrogenase: A8713_08335, A8713_30475.
(5) From the product of step 3: 3-Methylbutanoyl-CoA => 3-Methylcrotonyl-CoA. 3-Methylbutanoyl-CoA + FAD <=> 3-Methylcrotonyl-CoA + FADH2 (R04095, EC 1.3.8.7). Catalysed by acyl-CoA dehydrogenase: A8713_03110, A8713_24955.
(6) 3-Methylcrotonyl-CoA => 3-Methylglutaconyl-CoA. ATP + 3-Methylcrotonyl-CoA + HCO3- <=> ADP + Orthophosphate + 3-Methylglutaconyl-CoA (R04138, EC 6.4.1.4). Catalysed by 3-methylcrotonyl-CoA carboxylase alpha subunit: A8713_11100; 3-methylcrotonyl-CoA carboxylase beta subunit: A8713_11095.
(7) 3-Methylglutaconyl-CoA <=> (S)-3-Hydroxy-3-methylglutaryl-CoA. Reaction R02085. No gene is listed for this step.
(8) (S)-3-Hydroxy-3-methylglutaryl-CoA => Acetoacetate. (S)-3-Hydroxy-3-methylglutaryl-CoA <=> Acetyl-CoA + Acetoacetate (R01360, EC 4.1.3.4). Catalysed by hydroxymethylglutaryl-CoA lyase: A8713_11105.

[Further reactions]
- 3-Methyl-2-oxobutanoic acid + Thiamin diphosphate => 2-Methyl-1-hydroxypropyl-ThPP. 3-Methyl-2-oxobutanoic acid + Thiamin diphosphate <=> 2-Methyl-1-hydroxypropyl-ThPP + CO2 (R07599, EC 1.2.4.4). Catalysed by 2-oxoisovalerate dehydrogenase E1 component subunit alpha: A8713_16040, A8713_16100; 2-oxoisovalerate dehydrogenase E1 component subunit beta: A8713_16045, A8713_16105.
- 2-Methyl-1-hydroxypropyl-ThPP + Enzyme N6-(lipoyl)lysine <=> [Dihydrolipoyllysine-residue (2-methylpropanoyl)transferase] S-(2-methylpropanoyl)dihydrolipoyllysine + Thiamin diphosphate (R07600, EC 1.2.4.4). Catalysed by 2-oxoisovalerate dehydrogenase E1 component subunit alpha: A8713_16040, A8713_16100; 2-oxoisovalerate dehydrogenase E1 component subunit beta: A8713_16045, A8713_16105.
- (S)-3-Methyl-2-oxopentanoic acid + Thiamin diphosphate => 2-Methyl-1-hydroxybutyl-ThPP. (S)-3-Methyl-2-oxopentanoic acid + Thiamin diphosphate <=> 2-Methyl-1-hydroxybutyl-ThPP + CO2 (R07603, EC 1.2.4.4). Catalysed by 2-oxoisovalerate dehydrogenase E1 component subunit alpha: A8713_16040, A8713_16100; 2-oxoisovalerate dehydrogenase E1 component subunit beta: A8713_16045, A8713_16105.
- Enzyme N6-(lipoyl)lysine + 2-Methyl-1-hydroxybutyl-ThPP => [Dihydrolipoyllysine-residue (2-methylpropanoyl)transferase] S-(2-methylbutanoyl)dihydrolipoyllysine + Thiamin diphosphate. 2-Methyl-1-hydroxybutyl-ThPP + Enzyme N6-(lipoyl)lysine <=> [Dihydrolipoyllysine-residue (2-methylpropanoyl)transferase] S-(2-methylbutanoyl)dihydrolipoyllysine + Thiamin diphosphate (R07604, EC 1.2.4.4). Catalysed by 2-oxoisovalerate dehydrogenase E1 component subunit alpha: A8713_16040, A8713_16100; 2-oxoisovalerate dehydrogenase E1 component subunit beta: A8713_16045, A8713_16105.
- [Dihydrolipoyllysine-residue (2-methylpropanoyl)transferase] S-(2-methylbutanoyl)dihydrolipoyllysine => (S)-2-Methylbutanoyl-CoA + Enzyme N6-(dihydrolipoyl)lysine. (S)-2-Methylbutanoyl-CoA + Enzyme N6-(dihydrolipoyl)lysine <=> CoA + [Dihydrolipoyllysine-residue (2-methylpropanoyl)transferase] S-(2-methylbutanoyl)dihydrolipoyllysine (R03174, EC 2.3.1.168). Catalysed by 2-oxoisovalerate dehydrogenase E2 component (dihydrolipoyl transacylase): A8713_16050, A8713_16110.
- (S)-2-Methylbutanoyl-CoA => 2-Methylbut-2-enoyl-CoA. (S)-2-Methylbutanoyl-CoA + Acceptor <=> 2-Methylbut-2-enoyl-CoA + Reduced acceptor (R03172, EC 1.3.8.5, 1.3.8.7). Catalysed by acyl-CoA dehydrogenase: A8713_03110, A8713_24955; short-chain 2-methylacyl-CoA dehydrogenase: A8713_11110.
- 2-Methylbut-2-enoyl-CoA => (2S,3S)-3-Hydroxy-2-methylbutanoyl-CoA. (2S,3S)-3-Hydroxy-2-methylbutanoyl-CoA <=> 2-Methylbut-2-enoyl-CoA + H2O (R04204, EC 4.2.1.17). Catalysed by enoyl-CoA hydratase: A8713_22080, A8713_24695; 3-hydroxyacyl-CoA dehydrogenase / enoyl-CoA hydratase / 3-hydroxybutyryl-CoA epimerase: A8713_27215.
- (2S,3S)-3-Hydroxy-2-methylbutanoyl-CoA <=> 2-Methylacetoacetyl-CoA. (2S,3S)-3-Hydroxy-2-methylbutanoyl-CoA + NAD+ <=> 2-Methylacetoacetyl-CoA + NADH + H+ (R04203, EC 1.1.1.35). Catalysed by 3-hydroxyacyl-CoA dehydrogenase / enoyl-CoA hydratase / 3-hydroxybutyryl-CoA epimerase: A8713_27215.
- 2-Methylacetoacetyl-CoA => Propanoyl-CoA + Acetyl-CoA. Propanoyl-CoA + Acetyl-CoA <=> CoA + 2-Methylacetoacetyl-CoA (R00927, EC 2.3.1.16). Catalysed by acetyl-CoA acyltransferase: A8713_25085.
- Acetyl-CoA <=> Acetoacetyl-CoA. 2 Acetyl-CoA <=> CoA + Acetoacetyl-CoA (R00238, EC 2.3.1.16, 2.3.1.9). Catalysed by acetyl-CoA C-acetyltransferase: A8713_12500, A8713_18100, A8713_21775, A8713_27210; acetyl-CoA acyltransferase: A8713_25085.
- [Dihydrolipoyllysine-residue (2-methylpropanoyl)transferase] S-(2-methylpropanoyl)dihydrolipoyllysine => 2-Methylpropanoyl-CoA + Enzyme N6-(dihydrolipoyl)lysine. 2-Methylpropanoyl-CoA + Enzyme N6-(dihydrolipoyl)lysine <=> CoA + [Dihydrolipoyllysine-residue (2-methylpropanoyl)transferase] S-(2-methylpropanoyl)dihydrolipoyllysine (R02662, EC 2.3.1.168). Catalysed by 2-oxoisovalerate dehydrogenase E2 component (dihydrolipoyl transacylase): A8713_16050, A8713_16110.
- 2-Methylpropanoyl-CoA => 2-Methylprop-2-enoyl-CoA. 2-Methylpropanoyl-CoA + Acceptor <=> 2-Methylprop-2-enoyl-CoA + Reduced acceptor (R02661, EC 1.3.8.5, 1.3.8.7). Catalysed by acyl-CoA dehydrogenase: A8713_03110, A8713_24955; short-chain 2-methylacyl-CoA dehydrogenase: A8713_11110.
- 2-Methylprop-2-enoyl-CoA => (S)-3-Hydroxyisobutyryl-CoA. 2-Methylprop-2-enoyl-CoA + H2O <=> (S)-3-Hydroxyisobutyryl-CoA (R04224, EC 4.2.1.17). Catalysed by enoyl-CoA hydratase: A8713_22080, A8713_24695; 3-hydroxyacyl-CoA dehydrogenase / enoyl-CoA hydratase / 3-hydroxybutyryl-CoA epimerase: A8713_27215.
- (S)-3-Hydroxyisobutyrate <=> (S)-Methylmalonate semialdehyde. (S)-3-Hydroxyisobutyrate + NAD+ <=> (S)-Methylmalonate semialdehyde + NADH + H+ (R05066, EC 1.1.1.31). Catalysed by 3-hydroxyisobutyrate dehydrogenase: A8713_16310, A8713_24690, A8713_26860.
- (S)-Methylmalonate semialdehyde => Methylmalonate. (S)-Methylmalonate semialdehyde + NAD+ + H2O <=> Methylmalonate + NADH + H+ (R03869, EC 1.2.1.3). Catalysed by aldehyde dehydrogenase (NAD+): A8713_06150, A8713_17315, A8713_19715.
- Methylmalonate => (R)-Methylmalonyl-CoA. Methylmalonate + CoA + ATP <=> (R)-Methylmalonyl-CoA + AMP + Diphosphate (R03383, EC 6.2.1.-). Catalysed by malonyl-CoA/methylmalonyl-CoA synthetase: A8713_09495.
- 3-Methylcrotonyl-CoA <=> 3-Hydroxyisovaleryl-CoA. 3-Hydroxyisovaleryl-CoA <=> 3-Methylcrotonyl-CoA + H2O (R04137, EC 4.2.1.17). Catalysed by enoyl-CoA hydratase: A8713_22080, A8713_24695; 3-hydroxyacyl-CoA dehydrogenase / enoyl-CoA hydratase / 3-hydroxybutyryl-CoA epimerase: A8713_27215.
- Acetoacetate <=> Acetoacetyl-CoA. Succinyl-CoA + Acetoacetate <=> Succinate + Acetoacetyl-CoA (R00410, EC 2.8.3.5). Catalysed by 3-oxoacid CoA-transferase subunit A: A8713_27110; 3-oxoacid CoA-transferase subunit B: A8713_27105.
- Acetoacetate => Acetoacetyl-CoA. ATP + Acetoacetate + CoA <=> AMP + Diphosphate + Acetoacetyl-CoA (R01357, EC 6.2.1.16). Catalysed by acetoacetyl-CoA synthetase: A8713_04670.
- L-Valine <=> 3-Methyl-2-oxobutanoic acid. L-Valine + 2-Oxoglutarate <=> 3-Methyl-2-oxobutanoic acid + L-Glutamate (R01214, EC 2.6.1.42). Catalysed by branched-chain amino acid aminotransferase: A8713_05340, A8713_16910, A8713_22420.
- L-Valine <=> 3-Methyl-2-oxobutanoic acid. L-Valine + H2O + NAD+ <=> 3-Methyl-2-oxobutanoic acid + Ammonia + NADH + H+ (R01434, EC 1.4.1.23). Catalysed by valine dehydrogenase (NAD+): A8713_14890.
- 2-Methyl-3-oxopropanoate => Propanoyl-CoA. 2-Methyl-3-oxopropanoate + CoA + NAD+ <=> Propanoyl-CoA + CO2 + NADH + H+ (R00922, EC 1.2.1.27). Catalysed by malonate-semialdehyde dehydrogenase (acetylating) / methylmalonate-semialdehyde dehydrogenase: A8713_10850, A8713_24675.
- L-Isoleucine <=> (S)-3-Methyl-2-oxopentanoic acid. L-Isoleucine + 2-Oxoglutarate <=> (S)-3-Methyl-2-oxopentanoic acid + L-Glutamate (R02199, EC 2.6.1.42). Catalysed by branched-chain amino acid aminotransferase: A8713_05340, A8713_16910, A8713_22420.
- L-3-Aminoisobutanoate <=> (S)-Methylmalonate semialdehyde. L-3-Aminoisobutanoate + 2-Oxoglutarate <=> (S)-Methylmalonate semialdehyde + L-Glutamate (R04188, EC 2.6.1.22). Catalysed by 4-aminobutyrate aminotransferase / (S)-3-amino-2-methylpropionate transaminase / 5-aminovalerate transaminase: A8713_23215.

[Compounds on the reference map, across all species]
Acetyl-CoA; Thiamin diphosphate; Succinyl-CoA; Propanoyl-CoA; L-Leucine; 3-Methyl-2-oxobutanoic acid; Acetoacetate; L-Valine; 4-Methyl-2-oxopentanoate; Acetoacetyl-CoA; 2-Methyl-3-oxopropanoate; (S)-3-Hydroxy-3-methylglutaryl-CoA; L-Isoleucine; 2-Methylpropanoyl-CoA; (S)-3-Methyl-2-oxopentanoic acid; (S)-Methylmalonyl-CoA; (R)-3-Amino-2-methylpropanoate; (R)-Methylmalonyl-CoA; Methylmalonate; 3-Methylbutanoyl-CoA; 3-Methylcrotonyl-CoA; 3-Methylglutaconyl-CoA; L-3-Aminoisobutanoate; 2-Methylacetoacetyl-CoA; 2-Methylbut-2-enoyl-CoA; 2-Methylprop-2-enoyl-CoA; (2S,3S)-3-Hydroxy-2-methylbutanoyl-CoA; Branched chain fatty acid; 3-Hydroxyisovaleryl-CoA; (S)-3-Hydroxyisobutyryl-CoA; (S)-3-Hydroxyisobutyrate; (S)-Methylmalonate semialdehyde; Enzyme N6-(lipoyl)lysine; Enzyme N6-(dihydrolipoyl)lysine; 3-Methyl-1-hydroxybutyl-ThPP; [Dihydrolipoyllysine-residue (2-methylpropanoyl)transferase] S-(3-methylbutanoyl)dihydrolipoyllysine; 2-Methyl-1-hydroxypropyl-ThPP; [Dihydrolipoyllysine-residue (2-methylpropanoyl)transferase] S-(2-methylpropanoyl)dihydrolipoyllysine; 2-Methyl-1-hydroxybutyl-ThPP; [Dihydrolipoyllysine-residue (2-methylpropanoyl)transferase] S-(2-methylbutanoyl)dihydrolipoyllysine; (S)-2-Methylbutanoyl-CoA; 3-Hydroxyisovalerate

[Modules complete in this genome]
- Propanoyl-CoA metabolism, propanoyl-CoA => succinyl-CoA (M00741)

[Related pathways]
- Citrate cycle (TCA cycle); Pyrimidine metabolism; Valine, leucine and isoleucine biosynthesis; Propanoate metabolism; Terpenoid backbone biosynthesis
